guanine and guanosine salvage in an organism or community that the file does not name
Subsystem of SRR22360819_bin.12 (ParkinsonLab/Chicken_microbiome), a genome-scale metabolic model of an organism or community that the file does not name. It holds 11 reactions and 3 genes.

reaction | equation | compartment | EC | gene rule | PMID
rxn01138_c0: Adenosine:phosphate alpha-D-ribosyltransferase | Phosphate + Adenosine ⇌ Ribose 1-phosphate + Adenine | cytosol | 2.4.2.1 | k141_22412_10390_9653 | -
rxn01859_c0: Deoxyadenosine:orthophosphate ribosyltransferase | Phosphate + Deoxyadenosine ⇌ Adenine + deoxyribose-1-phosphate | cytosol | 2.4.2.1 | k141_22412_10390_9653 | -
rxn01446_c0: Deoxyguanosine:orthophosphate ribosyltransferase | Phosphate + Deoxyguanosine ⇌ deoxyribose-1-phosphate + Guanine | cytosol | 2.4.2.2, 2.4.2.4 | k141_22412_10390_9653 or k141_2346_23025_24305 or k141_60914_5815_4622 | -
rxn01548_c0: guanosine:phosphate alpha-D-ribosyltransferase | Phosphate + Guanosine ⇌ Ribose 1-phosphate + Guanine | cytosol | 2.4.2.1 | k141_22412_10390_9653 | -
rxn01358_c0: inosine:phosphate alpha-D-ribosyltransferase | Phosphate + Inosine ⇌ Ribose 1-phosphate + HYXN | cytosol | 2.4.2.1 | k141_22412_10390_9653 | -
rxn01985_c0: Deoxyinosine:orthophosphate ribosyltransferase | Phosphate + Deoxyinosine ⇌ deoxyribose-1-phosphate + HYXN | cytosol | 2.4.2.2, 2.4.2.4 | k141_22412_10390_9653 or k141_2346_23025_24305 or k141_60914_5815_4622 | -
rxn01799_c0: deoxyuridine:orthophosphate 2-deoxy-D-ribosyltransferase | Phosphate + Deoxyuridine ⇌ Uracil + deoxyribose-1-phosphate | cytosol | 2.4.2.2, 2.4.2.4 | k141_22412_10390_9653 or k141_2346_23025_24305 or k141_60914_5815_4622 | -
rxn01684_c0: purine-nucleoside:phosphate ribosyltransferase | Phosphate + Nebularine ⇌ Ribose 1-phosphate + Purine | cytosol | 2.4.2.1 | k141_22412_10390_9653 | -
rxn01646_c0: N-Ribosylnicotinamide:orthophosphate ribosyltransferase | Phosphate + N-Ribosylnicotinamide → H+ + Ribose 1-phosphate + Nicotinamide | cytosol | 2.4.2.1 | k141_22412_10390_9653 | -
rxn01647_c0: Nicotinate D-ribonucleoside:orthophosphate ribosyltransferase | Phosphate + Nicotinate D-ribonucleoside → H+ + Ribose 1-phosphate + Niacin | cytosol | 2.4.2.1 | k141_22412_10390_9653 | -
rxn01649_c0: Xanthosine:orthophosphate ribosyltransferase | Phosphate + Xanthosine → Ribose 1-phosphate + XAN | cytosol | 2.4.2.1 | k141_22412_10390_9653 | -

Genes: k141_22412_10390_9653, k141_2346_23025_24305, k141_60914_5815_4622